Path2Models BMID000000141914: Glucosinolate biosynthesis
Organism: Brucella melitensis biotype 2 (strain ATCC 23457)
3 reactions and 1 gene.
The model assigns no subsystems; reactions are grouped by the KEGG pathway of their KEGG reaction, so a group may be only a fragment of its pathway. Arrows are two-way because the pipeline did not curate directions.

1. L-Valine:2-oxoglutarate aminotransferase, EC 2.6.1.42, 2.6.1.6
   3-methyl-2-oxobutanoate + L-glutamate <-> L-valine zwitterion + 2-oxoglutarate  (intracellular)
   Genes: BMEA_B0640

2. L-Isoleucine:2-oxoglutarate aminotransferase, EC 2.6.1.42, 2.6.1.67
   2-oxoglutarate + L-isoleucine zwitterion <-> (S)-3-methyl-2-oxovalerate + L-glutamate  (intracellular)
   Genes: BMEA_B0640

3. L-Leucine:2-oxoglutarate aminotransferase, EC 2.6.1.42, 2.6.1.6, 2.6.1.67
   4-methyl-2-oxopentanoate + L-glutamate <-> L-leucine zwitterion + 2-oxoglutarate  (intracellular)
   Genes: BMEA_B0640